One subsystem of filtered-Reactions.tbl (DriesClose/Validation-PaRMMoSaHN), a genome-scale metabolic model of an organism or community that the file does not name: 3 reactions and 2 genes.

1. L-glutamine:D-fructose-6-phosphate isomerase (deaminating), EC 2.6.1.16, 5.3.1.19
   L-Glutamine + D-fructose-6-phosphate <=> L-Glutamate + D-Glucosamine phosphate  (cytosol)
   Genes: KMAKEL_20590
   KEGG R00768; MetaNetX MNXR106675

2. L-glutamine:D-fructose-6-phosphate isomerase (deaminating), EC 2.6.1.16, 5.3.1.19
   L-Glutamine + 6-O-phosphonato-beta-D-fructofuranose <=> L-Glutamate + D-Glucosamine phosphate  (cytosol)
   Genes: KMAKEL_20590

3. D-Glucosamine 1-phosphate 1,6-phosphomutase, EC 5.4.2.10
   D-Glucosamine1-phosphate <=> D-Glucosamine phosphate  (cytosol)
   Genes: KMAKEL_12635
   KEGG R02060; MetaNetX MNXR102526

Subsystem: CMP-legionaminate biosynthesis I